Methionine and cysteine metabolism in Streptococcus mutans TCI 153
Subsystem of AGORA2 Streptococcus mutans TCI 153, a genome-scale metabolic model of Streptococcus mutans TCI 153, version 2.01. It holds 25 reactions and 27 genes.

1. homoserine O-trans-acetylase, EC 2.3.1.31
   Acetyl-CoA + L-homoserine <=> O-Acetyl-L-homoserine + CoA  (cytosol)
   Genes: K7M_RS0103000

2. O-acetylhomoserine (thiol)-lyase, EC 2.5.1.49
   O-Acetyl-L-homoserine + Hydrogen sulfide => Acetate + H+ + L-homocysteine  (cytosol)
   Genes: K7M_RS0105300

3. O-Acetyl-L-homoserine acetate-lyase, EC 2.5.1.49
   O-Acetyl-L-homoserine + Reduced thioredoxin + thiosulfate(2-) <=> Acetate + H+ + L-homocysteine + Sulfite + Oxidized thioredoxin  (cytosol)
   Genes: K7M_RS0105300

4. cysteine synthase (Thiosulfate), EC 2.5.1.47
   O-Acetyl-L-serine + Reduced thioredoxin + thiosulfate(2-) <=> Acetate + L-cysteine + H+ + Sulfite + Oxidized thioredoxin  (cytosol)
   Genes: K7M_RS0102220

5. Cysteine Desulfhydrase, EC 4.4.1.1
   L-cysteine + H2O => Hydrogen sulfide + Ammonium + Pyruvate  (cytosol)
   Genes: WP_032497620.1 or K7M_RS0106665

6. cysteine synthase, EC 2.5.1.47
   O-Acetyl-L-serine + Hydrogen sulfide => Acetate + L-cysteine + H+  (cytosol)
   Genes: K7M_RS0102220

7. O-Acetyl-L-homoserine succinate-lyase (adding cysteine), EC 2.5.1.48
   O-Acetyl-L-homoserine + L-cysteine => Acetate + L-cystathionine + H+  (cytosol)
   Genes: WP_002262596.1 or K7M_RS0107580

8. cystathionine b-lyase, EC 4.4.1.8
   L-cystathionine + H2O => L-homocysteine + Ammonium + Pyruvate  (cytosol)
   Genes: K7M_RS0106665 or WP_032497620.1

9. Adenosylhomocysteinase, EC 3.3.1.1
   S-Adenosyl-L-homocysteine + H2O <=> Adenosine + L-homocysteine  (cytosol)
   Genes: WP_002268947.1 or WP_002265790.1

10. homocysteine S-methyltransferase, EC 2.1.1.10
   S-Adenosyl-L-methionine + L-homocysteine => S-Adenosyl-L-homocysteine + H+ + L-methionine  (cytosol)
   Genes: mmuM [WP_002264316.1] or K7M_RS0104270

11. Methyltransferase, EC 2.1.1.-
   5 Methyltetrahydropteroyltri L glutamate + S-Adenosyl-L-homocysteine + H+ <=> S-Adenosyl-L-methionine + Tetrahydropteroyltri L glutamate  (cytosol)
   Genes: WP_002266236.1 or K7M_RS0106715 or K7M_RS0103950

12. S-adenosyl-L-methionine:S-adenosyl-L-methionine 3-amino-3-carboxypropyltransferase
   3 S-Adenosyl-L-methionine <=> 3 5-Methylthioadenosine + 4 H+ + Nicotianamine  (cytosol)
   Genes: K7M_RS0102220

13. S-adenosylhomocysteine nucleosidase reversible, EC 3.2.2.9
   S-Adenosyl-L-homocysteine + H2O <=> Adenine + S-Ribosyl-L-homocysteine  (cytosol)
   Genes: K7M_RS0107365 and K7M_RS0107365

14. S-ribosylhomocysteine cleavage enzyme, EC 4.4.1.21
   S-Ribosyl-L-homocysteine => 4,5-dihydroxy-2,3-pentanedione + L-homocysteine  (cytosol)
   Genes: K7M_RS0102125 or WP_002263047.1

15. Homocysteine Methyltransferase, EC 2.1.1.10
   L-homocysteine + S-Methyl-L-methionine => H+ + 2 L-methionine  (cytosol)
   Genes: K7M_RS0104270 or mmuM [WP_002264316.1]

16. Methionine Adenosyltransferase, EC 2.5.1.6
   ATP + H2O + L-methionine => S-Adenosyl-L-methionine + phosphate + Diphosphate  (cytosol)
   Genes: K7M_RS0107110 or K7M_RS0107105

17. L-methionine-S-oxide reductase, reversible, EC 1.8.4.13, 1.8.4.14
   L-Methionine Sulfoxide + Reduced thioredoxin <=> H2O + L-methionine + Oxidized thioredoxin  (cytosol)
   Genes: K7M_RS0107320

18. 5 methyltetrahydropteroyltriglutamate homocysteine S methyltransferase, EC 2.1.1.14
   5 Methyltetrahydropteroyltri L glutamate + L-homocysteine => L-methionine + Tetrahydropteroyltri L glutamate  (cytosol)
   Genes: K7M_RS0103950 or K7M_RS0106715 or WP_002266236.1

19. 3-sulfolactate bisulfite-lyase
   3-Sulfolactate <=> H+ + Pyruvate + Sulfite  (cytosol)
   Genes: K7M_RS0107230 or WP_002262786.1

20. O-succinylhomoserine lyase reversible, EC 4.2.99.9
   L-cysteine + O-Succinyl-L-homoserine <=> L-cystathionine + H+ + Succinate  (cytosol)
   Genes: WP_002262596.1 or K7M_RS0107580

21. O-succinylhomoserine lyase (H2S), irreversible, EC 4.2.99.9
   Hydrogen sulfide + O-Succinyl-L-homoserine => H+ + L-homocysteine + Succinate  (cytosol)
   Genes: K7M_RS0105300

22. homoserine O-succinyltransferase, EC 2.3.1.46
   L-homoserine + Succinyl-CoA => CoA + O-Succinyl-L-homoserine  (cytosol)
   Genes: K7M_RS0106620 or WP_002263079.1

23. O-succinylhomoserine lyase (elimination)
   H2O + O-Succinyl-L-homoserine => 2-Oxobutanoate + H+ + Ammonium + Succinate  (cytosol)
   Genes: WP_002262596.1 or K7M_RS0107580

24. 3-Mercaptolactate:NAD+ Oxidoreductase, EC 1.1.1.27
   3-Mercaptolactate + NAD+ <=> H+ + 3-mercaptopyruvate + NADH  (cytosol)
   Genes: K7M_RS0105045 or I6L88_RS03870 [WP_002262228.1]

25. Serine acetyltransferase (EC 2.3.1.30)
   Acetyl-CoA + L-serine => O-Acetyl-L-serine + CoA  (cytosol)
   Genes: K7M_RS0100740